Path2Models BMID000000142651: Biosynthesis of type II polyketide products
Organism: Morganella morganii subsp. morganii KT
1 reaction and 1 gene.
The model assigns no subsystems; reactions are grouped by the KEGG pathway of their KEGG reaction, so a group may be only a fragment of its pathway. Arrows are two-way because the pipeline did not curate directions.

1. FMNH2:NAD+ oxidoreductase, EC 1.5.1.-, 1.5.1.29, 1.5.1.39, 1.5.1.41, 1.5.1.42
   2 H(+) + NADH(2-) + flavin mononucleotide <-> FMNH2 + NAD(+)  (intracellular)
   Genes: MU9_769
   KEGG R05705